plasmalogen degradation in an organism or community that the file does not name
Subsystem of iHsaEC21_clean (MSBIDynamics/HMPV-Host-VBOF), a genome-scale metabolic model of an organism or community that the file does not name. It holds 4 reactions and 8 genes.
The model file names no subsystems; reactions are grouped by the subsystem or pathway that their identifiers have in BiGG, VMH, KEGG or MetaCyc, so a group may be only a fragment of its pathway.

- a plasmenylcholine + H2O <=> a 1-(1-alkenyl)-sn-glycero-3-phosphocholine + a fatty acid + H+ in the CCO-CYTOSOL. RXN-17736 (EC 3.1.1.4), encoded by HS17690 or HS17140 or HS13847 or PLA2G1B or OC90 or PLA2G5 or PLA2G2A.
- a 1-(1-alkenyl)-sn-glycero-3-phosphocholine + H2O <=> a 1-O-(alk-1-enyl)-sn-3-phosphoglycerol + Choline + H+ in the CCO-CYTOSOL. RXN-17741 (EC 3.1.4.39), encoded by ENPP2.
- H2O + a 1-O-(alk-1-enyl)-sn-glycero-3-phosphoethanolamine <=> a 1-O-(alk-1-enyl)-sn-3-phosphoglycerol + Ethanolamine + H+ in the CCO-CYTOSOL. RXN-17740 (EC 3.1.4.39), encoded by ENPP2.
- a plasmenylethanolamine + H2O <=> a fatty acid + a 1-O-(alk-1-enyl)-sn-glycero-3-phosphoethanolamine + H+ in the CCO-CYTOSOL. RXN-17735 (EC 3.1.1.4), encoded by HS17690 or HS17140 or HS13847 or OC90 or PLA2G2A.

Genes: ENPP2, HS17690, HS17140, HS13847, PLA2G1B, OC90, PLA2G5, PLA2G2A